One subsystem of 548476.3 (emmamglass/ProbioticsAndWomensHealth), a genome-scale metabolic model of Corynebacterium aurimucosum ATCC 700975: 17 reactions and 16 genes.
The model file names no subsystems; reactions are grouped by the subsystem or pathway that their identifiers have in BiGG, VMH, KEGG or MetaCyc, so a group may be only a fragment of its pathway.
Gene identifiers with a prefix, such as lst:LSS_02669, appear to be sequence matches in KEGG and can belong to other species.

1. Phsophatidyl-L-serine carboxy-lyase, EC 4.1.1.65
   ps_BS + H+ <=> Phosphatidylethanolamine + CO2  (cytosol)
   Genes: lst:LSS_02669 or tth:TT_C0815 or laj:A0128_11655

2. Phosphatidylethanolamine phosphatidohydrolase, EC 3.1.4.4
   H2O + Phosphatidylethanolamine <=> H+ + Aminoethanol + 1,2-diacyl-sn-glycerol 3-phosphate  (cytosol)
   Genes: eba:ebA6946

3. Phosphatidylcholine phosphatidohydrolase, EC 3.1.4.4
   Lecithin + H2O <=> Choline + H+ + 1,2-diacyl-sn-glycerol 3-phosphate  (cytosol)
   Genes: eba:ebA6946

4. CTP:phosphatidate cytidyltransferase, EC 2.7.7.41
   CTP + 1,2-diacyl-sn-glycerol 3-phosphate <=> PPi + CDP-diacylglycerol  (cytosol)
   Genes: car:cauri_1558

5. CDPdiacylglycerol:sn-glycerol-3-phosphate 3-phosphatidyltransferase, EC 2.7.8.5
   Glycerol-3-phosphate + CDP-diacylglycerol <=> Phosphatidylglycerophosphate + CMP + H+  (cytosol)
   Genes: car:cauri_1430 or car:cauri_1509

6. Cdp-Diacylglycerol:Phosphatidylglycerol 3-Phosphatidyltransferase, EC 2.7.8.-
   Phosphatidylglycerol + CDP-diacylglycerol <=> Cardiolipin + CMP + H+  (cytosol)
   Genes: frp:AX769_01730

7. cardiolipin synthase, EC 2.7.8.-
   2 Phosphatidylglycerol <=> Glycerol + Cardiolipin  (cytosol)
   Genes: xph:XppCFBP6546_13635 or car:cauri_2279

8. L-2-Lysophosphatidylethanolamine aldehydohydrolase, EC 3.1.1.5
   L-1-Lysophosphatidylethanolamine + H2O <=> Carboxylic acid + H+ + Glycerophosphoethanolamine  (cytosol)
   Genes: rhg:EXZ61_03770

9. 1-Acyl-sn-glycero-3-phosphoethanolamine aldehydohydrolase, EC 3.1.1.5
   L-2-Lysophosphatidylethanolamine + H2O <=> Carboxylic acid + H+ + Glycerophosphoethanolamine  (cytosol)
   Genes: rhg:EXZ61_03770

10. 2-Lysophosphatidylcholine Acylhydrolase, EC 3.1.1.5
   2-Lysolecithin + H2O <=> Carboxylic acid + H+ + Glycerophosphocholine  (cytosol)
   Genes: rhg:EXZ61_03770

11. Sn-Glycero-3-Phosphocholine Glycerophosphohydrolase, EC 3.1.4.2, 3.1.4.46
   Glycerophosphocholine + H2O => H+ + Glycerol-3-phosphate + Choline  (cytosol)
   Genes: car:cauri_1973 or car:cauri_2402

12. RXN-6841, EC 1.1.5.3, 1.1.99.5
   FAD + Glycerol-3-phosphate <=> Glycerone-phosphate + FADH2  (cytosol)
   Genes: car:cauri_2390

13. 1.1.1.8-RXN, EC 1.1.1.94
   NAD + Glycerol-3-phosphate <=> NADH + H+ + Glycerone-phosphate  (cytosol)
   Genes: car:cauri_1159

14. Glycerol-3-Phosphate Dehydrogenase (Nad(P)+)-(Nadp), EC 1.1.1.94
   NADP + Glycerol-3-phosphate <=> NADPH + H+ + Glycerone-phosphate  (cytosol)
   Genes: car:cauri_1159

15. CTP:sn-glycerol-3-phosphate cytidylyltransferase, EC 2.7.7.39
   CTP + Glycerol-3-phosphate <=> CDPglycerol + PPi  (cytosol)
   Genes: car:cauri_0406

16. 2-Acyl-sn-glycero-3-phosphocholine acylhydrolase, EC 3.1.1.5
   3-Lysolecithin + H2O <=> H+ + Glycerophosphocholine + Fatty acid  (cytosol)
   Genes: rhg:EXZ61_03770

17. Glycerophosphodiester phosphodiesterase (Glycerophosphoethanolamine), EC 3.1.4.2, 3.1.4.46
   Glycerophosphoethanolamine + H2O => H+ + Glycerol-3-phosphate + Aminoethanol  (cytosol)
   Genes: car:cauri_1973 or car:cauri_2402

Subsystem: Glycerophospholipid metabolism